Path2Models BMID000000140632: Starch and sucrose metabolism
Organism: Prochlorococcus marinus (strain AS9601)
17 reactions and 15 genes.
The model assigns no subsystems; reactions are grouped by the KEGG pathway of their KEGG reaction, so a group may be only a fragment of its pathway. Arrows are two-way because the pipeline did not curate directions.

1. UDP-glucose:D-fructose-6-phosphate 2-alpha-D-glucosyltransferase, EC 2.4.1.14
   H(+) + sucrose 6(F)-phosphate(2-) + UDP ⇌ UDP-D-glucose(2-) + beta-D-fructofuranose 6-phosphate(2-)  (intracellular)
   Genes: A9601_19201

2. alpha-D-Glucose 6-phosphate ketol-isomerase, EC 5.3.1.9
   beta-D-fructofuranose 6-phosphate(2-) ⇌ alpha-D-glucose 6-phosphate(2-)  (intracellular)
   Genes: A9601_09711

3. alpha-D-Glucose 1-phosphate 1,6-phosphomutase, EC 5.4.2.10, 5.4.2.2, 5.4.2.5, 5.4.2.6, 5.4.2.8
   alpha-D-glucose 6-phosphate(2-) ⇌ alpha-D-glucose 1-phosphate(2-)  (intracellular)
   Genes: A9601_00891

4. CTP:alpha-D-glucose-1-phosphate cytidylyltransferase, EC 2.7.7.33
   H(+) + diphosphate(3-) + CDP-D-glucose(2-) ⇌ H(+) + CTP(3-) + alpha-D-glucose 1-phosphate(2-)  (intracellular)
   Genes: A9601_14071

5. ATP:alpha-D-glucose-1-phosphate adenylyltransferase, EC 2.7.7.27
   H(+) + ATP + alpha-D-glucose 1-phosphate(2-) ⇌ diphosphate(3-) + ADP-D-glucose  (intracellular)
   Genes: A9601_08311

6. ADP-glucose:1,4-alpha-D-glucan 4-alpha-D-glucosyltransferase, EC 2.4.1.21
   linear maltodextrin + ADP ⇌ ADP-D-glucose + linear maltodextrin  (intracellular)
   Genes: A9601_06651

7. 1,4-alpha-D-Glucan:1,4-alpha-D-glucan 6-alpha-D-(1,4-alpha-D-glucano)-transferase, EC 2.4.1.18
   linear maltodextrin ⇌ starch  (intracellular)
   Genes: A9601_06401

8. 1,4-alpha-D-Glucan:orthophosphate alpha-D-glucosyltransferase, EC 2.4.1.1
   linear maltodextrin + alpha-D-glucose 1-phosphate(2-) ⇌ starch + phosphate  (intracellular)
   Genes: A9601_18101

9. R09995
   alpha,alpha-trehalose ⇌ starch  (intracellular)
   Genes: A9601_15221

10. 1,4-alpha-D-Glucan:1,4-alpha-D-glucan 4-alpha-D-glycosyltransferase, EC 2.4.1.25
   maltose ⇌ D-glucopyranose + linear maltodextrin  (intracellular)
   Genes: A9601_11871

11. sucrose:phosphate alpha-D-glucosyltransferase, EC 2.4.1.7
   sucrose + phosphate ⇌ beta-D-fructofuranose + alpha-D-glucose 1-phosphate(2-)  (intracellular)
   Genes: A9601_08971

12. ATP:D-fructose 6-phosphotransferase, EC 2.7.1.1, 2.7.1.4
   H(+) + ADP + beta-D-fructofuranose 6-phosphate(2-) ⇌ beta-D-fructofuranose + ATP  (intracellular)
   Genes: A9601_18371

13. ATP:alpha-D-glucose 6-phosphotransferase, EC 2.7.1.1, 2.7.1.2
   H(+) + alpha-D-glucose 6-phosphate(2-) + ADP ⇌ ATP + alpha-D-glucose  (intracellular)
   Genes: A9601_06521

14. maltose glucohydrolase, EC 3.2.1.20
   maltose + H2O ⇌ 2 alpha-D-glucose  (intracellular)
   Genes: A9601_11871

15. alpha-D-Glucose 6-phosphate phosphohydrolase, EC 3.1.3.9
   H2O + alpha-D-glucose 6-phosphate(2-) ⇌ phosphate + alpha-D-glucose  (intracellular)
   Genes: A9601_06521

16. UDP-glucose:NAD+ 6-oxidoreductase, EC 1.1.1.22
   H2O + UDP-D-glucose(2-) + 2 NAD(+) ⇌ 3 H(+) + 2 NADH(2-) + UDP-alpha-D-glucuronate(3-)  (intracellular)
   Genes: A9601_13901

17. UDP-glucuronate 4-epimerase, EC 5.1.3.6
   UDP-alpha-D-galacturonate ⇌ UDP-alpha-D-glucuronate(3-)  (intracellular)
   Genes: A9601_13971